A KEGG organism pathway
Organism: Butyrivibrio fibrisolvens (Prokaryotes > Bacteria > Clostridia > Butyrivibrio)
Genes are placed on KEGG's reference pathway by orthology. The organism may not use every step.

[Reaction sequence 1]
1. Pyruvate => (S)-2-Acetolactate. (S)-2-Acetolactate + CO2 <=> 2 Pyruvate (R00226, EC 2.2.1.6). Catalysed by acetolactate synthase I/II/III large subunit: CIY_01270, CIY_33240; acetolactate synthase I/III small subunit: CIY_01260, CIY_16990.
2. (S)-2-Acetolactate <=> 3-Hydroxy-3-methyl-2-oxobutanoic acid (R05071, EC 1.1.1.86). Catalysed by ketol-acid reductoisomerase: CIY_17000.
3. 3-Hydroxy-3-methyl-2-oxobutanoic acid => (R)-2,3-Dihydroxy-3-methylbutanoate. (R)-2,3-Dihydroxy-3-methylbutanoate + NADP+ <=> 3-Hydroxy-3-methyl-2-oxobutanoic acid + NADPH + H+ (R04440, EC 1.1.1.86). Catalysed by ketol-acid reductoisomerase: CIY_17000.
* Alternative to steps 2-3: (S)-2-Acetolactate => (R)-2,3-Dihydroxy-3-methylbutanoate. (R)-2,3-Dihydroxy-3-methylbutanoate + NADP+ <=> (S)-2-Acetolactate + NADPH + H+ (R04439, EC 1.1.1.86). Catalysed by ketol-acid reductoisomerase: CIY_17000.
4. (R)-2,3-Dihydroxy-3-methylbutanoate => 3-Methyl-2-oxobutanoic acid. (R)-2,3-Dihydroxy-3-methylbutanoate <=> 3-Methyl-2-oxobutanoic acid + H2O (R04441, EC 4.2.1.9). Catalysed by dihydroxy-acid dehydratase: CIY_33250.
5. 3-Methyl-2-oxobutanoic acid <=> L-Valine. L-Valine + 2-Oxoglutarate <=> 3-Methyl-2-oxobutanoic acid + L-Glutamate (R01214, EC 2.6.1.42). Catalysed by branched-chain amino acid aminotransferase: CIY_09380.
6. New starting compound: 2-Oxobutanoate => (S)-2-Aceto-2-hydroxybutanoate. Pyruvate + 2-Oxobutanoate <=> (S)-2-Aceto-2-hydroxybutanoate + CO2 (R08648, EC 2.2.1.6). Catalysed by acetolactate synthase I/II/III large subunit: CIY_01270, CIY_33240; acetolactate synthase I/III small subunit: CIY_01260, CIY_16990.
7. (S)-2-Aceto-2-hydroxybutanoate <=> (R)-3-Hydroxy-3-methyl-2-oxopentanoate (R05069, EC 1.1.1.86). Catalysed by ketol-acid reductoisomerase: CIY_17000.
8. (R)-3-Hydroxy-3-methyl-2-oxopentanoate => (R)-2,3-Dihydroxy-3-methylpentanoate. (R)-2,3-Dihydroxy-3-methylpentanoate + NADP+ <=> (R)-3-Hydroxy-3-methyl-2-oxopentanoate + NADPH + H+ (R05068, EC 1.1.1.86). Catalysed by ketol-acid reductoisomerase: CIY_17000.
9. (R)-2,3-Dihydroxy-3-methylpentanoate => (S)-3-Methyl-2-oxopentanoic acid. (R)-2,3-Dihydroxy-3-methylpentanoate <=> (S)-3-Methyl-2-oxopentanoic acid + H2O (R05070, EC 4.2.1.9). Catalysed by dihydroxy-acid dehydratase: CIY_33250.
10. (S)-3-Methyl-2-oxopentanoic acid <=> L-Isoleucine. L-Isoleucine + 2-Oxoglutarate <=> (S)-3-Methyl-2-oxopentanoic acid + L-Glutamate (R02199, EC 2.6.1.42). Catalysed by branched-chain amino acid aminotransferase: CIY_09380.

[Reaction sequence 2]
1. L-Aspartate => 4-Phospho-L-aspartate. ATP + L-Aspartate <=> ADP + 4-Phospho-L-aspartate (R00480, EC 2.7.2.4). Catalysed by aspartate kinase: CIY_00510.
2. 4-Phospho-L-aspartate => L-Aspartate 4-semialdehyde. L-Aspartate 4-semialdehyde + Orthophosphate + NADP+ <=> 4-Phospho-L-aspartate + NADPH + H+ (R02291, EC 1.2.1.11). Catalysed by aspartate-semialdehyde dehydrogenase: CIY_16710.
3. L-Aspartate 4-semialdehyde => (2S,4S)-4-Hydroxy-2,3,4,5-tetrahydrodipicolinate. L-Aspartate 4-semialdehyde + Pyruvate <=> (2S,4S)-4-Hydroxy-2,3,4,5-tetrahydrodipicolinate + H2O (R10147, EC 4.3.3.7). Catalysed by 4-hydroxy-tetrahydrodipicolinate synthase: CIY_03570, CIY_28870.
4. (2S,4S)-4-Hydroxy-2,3,4,5-tetrahydrodipicolinate => 2,3,4,5-Tetrahydrodipicolinate. 2,3,4,5-Tetrahydrodipicolinate + NAD+ + H2O <=> (2S,4S)-4-Hydroxy-2,3,4,5-tetrahydrodipicolinate + NADH + H+ (R04198, EC 1.17.1.8). Catalysed by 4-hydroxy-tetrahydrodipicolinate reductase: CIY_07450. Alternatively: 2,3,4,5-Tetrahydrodipicolinate + NADP+ + H2O <=> (2S,4S)-4-Hydroxy-2,3,4,5-tetrahydrodipicolinate + NADPH + H+ (R04199, EC 1.17.1.8). Catalysed by 4-hydroxy-tetrahydrodipicolinate reductase: CIY_07450.
5. 2,3,4,5-Tetrahydrodipicolinate => LL-2,6-Diaminoheptanedioate. LL-2,6-Diaminoheptanedioate + 2-Oxoglutarate <=> 2,3,4,5-Tetrahydrodipicolinate + L-Glutamate + H2O (R07613, EC 2.6.1.83). Catalysed by LL-diaminopimelate aminotransferase: CIY_02000.
6. LL-2,6-Diaminoheptanedioate <=> meso-2,6-Diaminoheptanedioate (R02735, EC 5.1.1.7). Catalysed by diaminopimelate epimerase: CIY_28890.
7. meso-2,6-Diaminoheptanedioate => L-Lysine. meso-2,6-Diaminoheptanedioate <=> L-Lysine + CO2 (R00451, EC 4.1.1.20). Catalysed by diaminopimelate decarboxylase: CIY_24910.

[Reaction sequence 3]
1. Chorismate => Anthranilate. Chorismate + Ammonia <=> Anthranilate + Pyruvate + H2O (R00985, EC 4.1.3.27). Catalysed by anthranilate synthase component I: CIY_15100; anthranilate synthase component II: CIY_15110. Alternatively: Chorismate + L-Glutamine <=> Anthranilate + Pyruvate + L-Glutamate (R00986, EC 4.1.3.27). Catalysed by anthranilate synthase component I: CIY_15100; anthranilate synthase component II: CIY_15110.
2. Anthranilate => N-(5-Phospho-D-ribosyl)anthranilate. N-(5-Phospho-D-ribosyl)anthranilate + Diphosphate <=> Anthranilate + 5-Phospho-alpha-D-ribose 1-diphosphate (R01073, EC 2.4.2.18). Catalysed by anthranilate phosphoribosyltransferase: CIY_15030.
3. N-(5-Phospho-D-ribosyl)anthranilate <=> 1-(2-Carboxyphenylamino)-1-deoxy-D-ribulose 5-phosphate (R03509, EC 5.3.1.24). Catalysed by phosphoribosylanthranilate isomerase: CIY_15060.
4. 1-(2-Carboxyphenylamino)-1-deoxy-D-ribulose 5-phosphate => Indoleglycerol phosphate. 1-(2-Carboxyphenylamino)-1-deoxy-D-ribulose 5-phosphate <=> Indoleglycerol phosphate + CO2 + H2O (R03508, EC 4.1.1.48). Catalysed by indole-3-glycerol phosphate synthase: CIY_15040.
5. Indoleglycerol phosphate => L-Tryptophan. L-Serine + Indoleglycerol phosphate <=> L-Tryptophan + D-Glyceraldehyde 3-phosphate + H2O (R02722, EC 4.2.1.20). Catalysed by tryptophan synthase alpha chain: CIY_15080; tryptophan synthase beta chain: CIY_15060.

[Reaction sequence 4]
1. L-Aspartate => 4-Phospho-L-aspartate. Reaction R00480 (CIY_00510), as in step 1 of reaction sequence 2.
2. 4-Phospho-L-aspartate => L-Aspartate 4-semialdehyde. Reaction R02291 (CIY_16710), as in step 2 of reaction sequence 2.
3. L-Aspartate 4-semialdehyde => L-Homoserine. L-Homoserine + NAD+ <=> L-Aspartate 4-semialdehyde + NADH + H+ (R01773, EC 1.1.1.3). Catalysed by homoserine dehydrogenase: CIY_02450. Alternatively: L-Homoserine + NADP+ <=> L-Aspartate 4-semialdehyde + NADPH + H+ (R01775, EC 1.1.1.3). Catalysed by homoserine dehydrogenase: CIY_02450.
4. L-Homoserine => O-Phospho-L-homoserine. ATP + L-Homoserine <=> ADP + O-Phospho-L-homoserine (R01771, EC 2.7.1.39). Catalysed by phosphoserine / homoserine phosphotransferase: CIY_02430.
5. O-Phospho-L-homoserine => L-Threonine. O-Phospho-L-homoserine + H2O <=> L-Threonine + Orthophosphate (R01466, EC 4.2.3.1). Catalysed by threonine synthase: CIY_14740.

[Reaction sequence 5]
1. L-Glutamate => N-Acetyl-L-glutamate. Acetyl-CoA + L-Glutamate <=> CoA + N-Acetyl-L-glutamate (R00259, EC 2.3.1.1). Catalysed by glutamate N-acetyltransferase / amino-acid N-acetyltransferase: CIY_21860; N-acetylglutamate synthase: CIY_21870.
2. N-Acetyl-L-glutamate => N-Acetyl-L-glutamate 5-phosphate. ATP + N-Acetyl-L-glutamate <=> ADP + N-Acetyl-L-glutamate 5-phosphate (R02649, EC 2.7.2.8). Catalysed by acetylglutamate kinase: CIY_21850.
3. N-Acetyl-L-glutamate 5-phosphate => N-Acetyl-L-glutamate 5-semialdehyde. N-Acetyl-L-glutamate 5-semialdehyde + Orthophosphate + NADP+ <=> N-Acetyl-L-glutamate 5-phosphate + NADPH + H+ (R03443, EC 1.2.1.38). Catalysed by N-acetyl-gamma-glutamyl-phosphate reductase: CIY_21880.
4. N-Acetyl-L-glutamate 5-semialdehyde => N-Acetylornithine. N-Acetylornithine + 2-Oxoglutarate <=> N-Acetyl-L-glutamate 5-semialdehyde + L-Glutamate (R02283, EC 2.6.1.11). Catalysed by acetylornithine/N-succinyldiaminopimelate aminotransferase: CIY_21840.
5. N-Acetylornithine => L-Ornithine. N-Acetylornithine + L-Glutamate <=> L-Ornithine + N-Acetyl-L-glutamate (R02282, EC 2.3.1.35). Catalysed by glutamate N-acetyltransferase / amino-acid N-acetyltransferase: CIY_21860.

[Reaction sequence 6]
1. D-Fructose 6-phosphate + D-Glyceraldehyde 3-phosphate <=> D-Erythrose 4-phosphate + D-Xylulose 5-phosphate (R01067, EC 2.2.1.1). Catalysed by transketolase: CIY_06850, CIY_06860.
2. D-Erythrose 4-phosphate + D-Fructose 6-phosphate <=> Sedoheptulose 7-phosphate + D-Glyceraldehyde 3-phosphate. Sedoheptulose 7-phosphate + D-Glyceraldehyde 3-phosphate <=> D-Erythrose 4-phosphate + D-Fructose 6-phosphate (R08575, EC 2.2.1.2). Catalysed by transaldolase: CIY_08310.
3. Sedoheptulose 7-phosphate + D-Glyceraldehyde 3-phosphate <=> D-Ribose 5-phosphate + D-Xylulose 5-phosphate (R01641, EC 2.2.1.1). Catalysed by transketolase: CIY_06850, CIY_06860.
4. D-Xylulose 5-phosphate <=> D-Ribulose 5-phosphate. D-Ribulose 5-phosphate <=> D-Xylulose 5-phosphate (R01529, EC 5.1.3.1). Catalysed by ribulose-phosphate 3-epimerase: CIY_06330, CIY_08730.
5. D-Ribulose 5-phosphate <=> D-Ribose 5-phosphate. D-Ribose 5-phosphate <=> D-Ribulose 5-phosphate (R01056, EC 5.3.1.6). Catalysed by ribose 5-phosphate isomerase B: CIY_10310, CIY_34780.

[Reaction sequence 7]
1. 3-Phospho-D-glycerate <=> 3-Phosphonooxypyruvate. 3-Phospho-D-glycerate + NAD+ <=> 3-Phosphonooxypyruvate + NADH + H+ (R01513, EC 1.1.1.95). Catalysed by D-3-phosphoglycerate dehydrogenase / 2-oxoglutarate reductase: CIY_33220.
2. 3-Phosphonooxypyruvate <=> O-Phospho-L-serine. O-Phospho-L-serine + 2-Oxoglutarate <=> 3-Phosphonooxypyruvate + L-Glutamate (R04173, EC 2.6.1.52). Catalysed by phosphoserine aminotransferase: CIY_33230.
3. O-Phospho-L-serine => L-Serine. O-Phospho-L-serine + H2O <=> L-Serine + Orthophosphate (R00582, EC 3.1.3.3). Catalysed by phosphoserine / homoserine phosphotransferase: CIY_02430.

[Reaction sequence 8]
1. L-Glutamate => L-Glutamyl 5-phosphate. ATP + L-Glutamate <=> ADP + L-Glutamyl 5-phosphate (R00239, EC 2.7.2.11). Catalysed by glutamate 5-kinase: CIY_18230.
2. L-Glutamyl 5-phosphate => L-Glutamate 5-semialdehyde. L-Glutamate 5-semialdehyde + Orthophosphate + NADP+ <=> L-Glutamyl 5-phosphate + NADPH + H+ (R03313, EC 1.2.1.41). Catalysed by glutamate-5-semialdehyde dehydrogenase: CIY_18280.
3. L-Glutamate 5-semialdehyde => (S)-1-Pyrroline-5-carboxylate. L-Glutamate 5-semialdehyde <=> (S)-1-Pyrroline-5-carboxylate + H2O (R03314). Non-enzymatic.
4. (S)-1-Pyrroline-5-carboxylate => L-Proline. L-Proline + NADP+ <=> (S)-1-Pyrroline-5-carboxylate + NADPH + H+ (R01251, EC 1.5.1.2). Catalysed by pyrroline-5-carboxylate reductase: CIY_23380.

[Reaction sequence 9]
1. Carbamoyl phosphate + L-Ornithine => L-Citrulline. Carbamoyl phosphate + L-Ornithine <=> Orthophosphate + L-Citrulline (R01398, EC 2.1.3.3). Catalysed by ornithine carbamoyltransferase: CIY_28810.
2. L-Citrulline + L-Aspartate => N-(L-Arginino)succinate. ATP + L-Citrulline + L-Aspartate <=> AMP + Diphosphate + N-(L-Arginino)succinate (R01954, EC 6.3.4.5). Catalysed by argininosuccinate synthase: CIY_21890.
3. N-(L-Arginino)succinate => L-Arginine + Fumarate. N-(L-Arginino)succinate <=> Fumarate + L-Arginine (R01086, EC 4.3.2.1). Catalysed by argininosuccinate lyase: CIY_16700.

[Reaction sequence 10]
1. L-Serine => O-Acetyl-L-serine. L-Serine + Acetyl-CoA <=> O-Acetyl-L-serine + CoA (R00586, EC 2.3.1.30). Catalysed by serine O-acetyltransferase: CIY_03320, CIY_28340.
2. O-Acetyl-L-serine + Hydrogen sulfide => L-Cysteine. O-Acetyl-L-serine + Hydrogen sulfide <=> L-Cysteine + Acetate (R00897, EC 2.5.1.47). Catalysed by cysteine synthase: CIY_11960.

[Reaction sequence 11 (genes listed for only part of it)]
1. L-Aspartate => 4-Phospho-L-aspartate. Reaction R00480 (CIY_00510), as in step 1 of reaction sequence 2.
2. 4-Phospho-L-aspartate => L-Aspartate 4-semialdehyde. Reaction R02291 (CIY_16710), as in step 2 of reaction sequence 2.
3. L-Aspartate 4-semialdehyde => L-Homoserine. Reaction R01773 (CIY_02450), as in step 3 of reaction sequence 4. Alternatively: Reaction R01775 (CIY_02450), as in step 3 of reaction sequence 4.
4. L-Homoserine => O-Succinyl-L-homoserine. Succinyl-CoA + L-Homoserine <=> CoA + O-Succinyl-L-homoserine (R01777, EC 2.3.1.46). Catalysed by homoserine O-succinyltransferase/O-acetyltransferase: CIY_16110.
5. O-Succinyl-L-homoserine => L-Cystathionine. Reaction R03260. No gene is listed for this step.
6. From the product of step 3: L-Homoserine => O-Phospho-L-homoserine. Reaction R01771 (CIY_02430), as in step 4 of reaction sequence 4.
7. O-Phospho-L-homoserine => L-Cystathionine. Reaction R13363. No gene is listed for this step.
8. L-Cystathionine => L-Homocysteine. L-Cystathionine + H2O <=> L-Homocysteine + Ammonia + Pyruvate (R01286, EC 4.4.1.13). Catalysed by cysteine-S-conjugate beta-lyase: CIY_24120.
9. L-Homocysteine => L-Methionine. 5-Methyltetrahydrofolate + L-Homocysteine <=> Tetrahydrofolate + L-Methionine (R00946, EC 2.1.1.13). Catalysed by 5-methyltetrahydrofolate--homocysteine methyltransferase: CIY_22400.

[Reaction sequence 12 (genes listed for only part of it)]
1. 5-Phospho-alpha-D-ribose 1-diphosphate => 1-(5-Phospho-D-ribosyl)-ATP. 1-(5-Phospho-D-ribosyl)-ATP + Diphosphate <=> ATP + 5-Phospho-alpha-D-ribose 1-diphosphate (R01071, EC 2.4.2.17). Catalysed by ATP phosphoribosyltransferase: CIY_18660; ATP phosphoribosyltransferase regulatory subunit: CIY_18650.
2. 1-(5-Phospho-D-ribosyl)-ATP => Phosphoribosyl-AMP. 1-(5-Phospho-D-ribosyl)-ATP + H2O <=> Phosphoribosyl-AMP + Diphosphate (R04035, EC 3.6.1.31). Catalysed by phosphoribosyl-AMP cyclohydrolase / phosphoribosyl-ATP pyrophosphohydrolase: CIY_18710.
3. Phosphoribosyl-AMP => 5-(5-Phospho-D-ribosylaminoformimino)-1-(5-phosphoribosyl)-imidazole-4-carboxamide. Phosphoribosyl-AMP + H2O <=> 5-(5-Phospho-D-ribosylaminoformimino)-1-(5-phosphoribosyl)-imidazole-4-carboxamide (R04037, EC 3.5.4.19). Catalysed by phosphoribosyl-AMP cyclohydrolase / phosphoribosyl-ATP pyrophosphohydrolase: CIY_18710.
4. 5-(5-Phospho-D-ribosylaminoformimino)-1-(5-phosphoribosyl)-imidazole-4-carboxamide => N-(5'-Phospho-D-1'-ribulosylformimino)-5-amino-1-(5''-phospho-D-ribosyl)-4-imidazolecarboxamide. Reaction R04640. No gene is listed for this step.
5. N-(5'-Phospho-D-1'-ribulosylformimino)-5-amino-1-(5''-phospho-D-ribosyl)-4-imidazolecarboxamide => D-erythro-1-(Imidazol-4-yl)glycerol 3-phosphate. N-(5'-Phospho-D-1'-ribulosylformimino)-5-amino-1-(5''-phospho-D-ribosyl)-4-imidazolecarboxamide + L-Glutamine <=> D-erythro-1-(Imidazol-4-yl)glycerol 3-phosphate + 1-(5'-Phosphoribosyl)-5-amino-4-imidazolecarboxamide + L-Glutamate (R04558, EC 4.3.2.10). Catalysed by imidazole glycerol-phosphate synthase subunit HisF: CIY_17720, CIY_18700; imidazole glycerol-phosphate synthase subunit HisH: CIY_17710.
6. D-erythro-1-(Imidazol-4-yl)glycerol 3-phosphate => 3-(Imidazol-4-yl)-2-oxopropyl phosphate. D-erythro-1-(Imidazol-4-yl)glycerol 3-phosphate <=> 3-(Imidazol-4-yl)-2-oxopropyl phosphate + H2O (R03457, EC 4.2.1.19). Catalysed by imidazoleglycerol-phosphate dehydratase: CIY_18690.
7. 3-(Imidazol-4-yl)-2-oxopropyl phosphate => L-Histidinol phosphate. L-Histidinol phosphate + 2-Oxoglutarate <=> 3-(Imidazol-4-yl)-2-oxopropyl phosphate + L-Glutamate (R03243, EC 2.6.1.9). Catalysed by histidinol-phosphate aminotransferase: CIY_23080.
8. L-Histidinol phosphate => L-Histidinol. L-Histidinol phosphate + H2O <=> L-Histidinol + Orthophosphate (R03013, EC 3.1.3.15). Catalysed by histidinol-phosphatase (PHP family): CIY_04910, CIY_14520.
9. L-Histidinol => L-Histidinal. L-Histidinol + NAD+ <=> L-Histidinal + NADH + H+ (R03012, EC 1.1.1.23). Catalysed by histidinol dehydrogenase: CIY_18670.
10. L-Histidinal => L-Histidine. L-Histidinal + H2O + NAD+ <=> L-Histidine + NADH + H+ (R01163, EC 1.1.1.23). Catalysed by histidinol dehydrogenase: CIY_18670.

[Reaction sequence 13 (genes listed for only part of it)]
1. Phosphoenolpyruvate + D-Erythrose 4-phosphate => 2-Dehydro-3-deoxy-D-arabino-heptonate 7-phosphate. Phosphoenolpyruvate + D-Erythrose 4-phosphate + H2O <=> 2-Dehydro-3-deoxy-D-arabino-heptonate 7-phosphate + Orthophosphate (R01826, EC 2.5.1.54). Catalysed by 3-deoxy-7-phosphoheptulonate synthase: CIY_16010.
2. 2-Dehydro-3-deoxy-D-arabino-heptonate 7-phosphate => 3-Dehydroquinate. 2-Dehydro-3-deoxy-D-arabino-heptonate 7-phosphate <=> 3-Dehydroquinate + Orthophosphate (R03083, EC 4.2.3.4). Catalysed by 3-dehydroquinate synthase: CIY_19400.
3. 3-Dehydroquinate => 3-Dehydroshikimate. Reaction R03084. No gene is listed for this step.
4. 3-Dehydroshikimate => Shikimate. Reaction R02413. No gene is listed for this step.
5. Shikimate => Shikimate 3-phosphate. ATP + Shikimate <=> ADP + Shikimate 3-phosphate (R02412, EC 2.7.1.71). Catalysed by shikimate kinase: CIY_08850, CIY_14500; shikimate kinase / 3-dehydroquinate synthase: CIY_19400.
6. Shikimate 3-phosphate => 5-O-(1-Carboxyvinyl)-3-phosphoshikimate. Phosphoenolpyruvate + Shikimate 3-phosphate <=> Orthophosphate + 5-O-(1-Carboxyvinyl)-3-phosphoshikimate (R03460, EC 2.5.1.19). Catalysed by 3-phosphoshikimate 1-carboxyvinyltransferase: CIY_17940.
7. 5-O-(1-Carboxyvinyl)-3-phosphoshikimate => Chorismate. 5-O-(1-Carboxyvinyl)-3-phosphoshikimate <=> Chorismate + Orthophosphate (R01714, EC 4.2.3.5). Catalysed by chorismate synthase: CIY_17340.

[Reaction sequence 14 (genes listed for only part of it)]
1. Glycerone phosphate <=> D-Glyceraldehyde 3-phosphate. D-Glyceraldehyde 3-phosphate <=> Glycerone phosphate (R01015, EC 5.3.1.1). Catalysed by triosephosphate isomerase (TIM): CIY_14550.
2. D-Glyceraldehyde 3-phosphate <=> 3-Phospho-D-glyceroyl phosphate. D-Glyceraldehyde 3-phosphate + Orthophosphate + NAD+ <=> 3-Phospho-D-glyceroyl phosphate + NADH + H+ (R01061, EC 1.2.1.12). Catalysed by glyceraldehyde 3-phosphate dehydrogenase (phosphorylating): CIY_14530.
3. 3-Phospho-D-glyceroyl phosphate <=> 3-Phospho-D-glycerate. ATP + 3-Phospho-D-glycerate <=> ADP + 3-Phospho-D-glyceroyl phosphate (R01512, EC 2.7.2.3). Catalysed by phosphoglycerate kinase: CIY_14540.
4. 3-Phospho-D-glycerate <=> 2-Phospho-D-glycerate. 2-Phospho-D-glycerate <=> 3-Phospho-D-glycerate (R01518, EC 5.4.2.12). Catalysed by 2,3-bisphosphoglycerate-independent phosphoglycerate mutase: CIY_14580.
5. 2-Phospho-D-glycerate <=> Phosphoenolpyruvate. Reaction R00658. No gene is listed for this step.
6. Phosphoenolpyruvate => Pyruvate. ATP + Pyruvate <=> ADP + Phosphoenolpyruvate (R00200, EC 2.7.1.40). Catalysed by pyruvate kinase: CIY_09180.

[Reaction sequence 15]
1. Chorismate <=> Prephenate (R01715, EC 5.4.99.5). Catalysed by chorismate mutase: CIY_02460; chorismate mutase / prephenate dehydratase: CIY_20730.
2. Prephenate => Phenylpyruvate. Prephenate <=> Phenylpyruvate + H2O + CO2 (R01373, EC 4.2.1.51). Catalysed by chorismate mutase / prephenate dehydratase: CIY_20730.
3. Phenylpyruvate => L-Phenylalanine. L-Phenylalanine + 2-Oxoglutarate <=> Phenylpyruvate + L-Glutamate (R00694, EC 2.6.1.1, 2.6.1.9). Catalysed by histidinol-phosphate aminotransferase: CIY_23080; aspartate aminotransferase: CIY_29840.

[Reaction sequence 16]
1. Chorismate => Prephenate. Reaction R01715 (CIY_02460, CIY_20730), as in step 1 of reaction sequence 15.
2. Prephenate => 3-(4-Hydroxyphenyl)pyruvate. Prephenate + NAD+ <=> 3-(4-Hydroxyphenyl)pyruvate + CO2 + NADH + H+ (R01728, EC 1.3.1.12). Catalysed by prephenate dehydrogenase: CIY_17950.
3. 3-(4-Hydroxyphenyl)pyruvate => L-Tyrosine. L-Tyrosine + 2-Oxoglutarate <=> 3-(4-Hydroxyphenyl)pyruvate + L-Glutamate (R00734, EC 2.6.1.1, 2.6.1.9). Catalysed by histidinol-phosphate aminotransferase: CIY_23080; aspartate aminotransferase: CIY_29840.

[Reaction sequence 17 (genes listed for only part of it)]
1. Pyruvate => (R)-2-Methylmalate. Reaction R07399. No gene is listed for this step.
2. (R)-2-Methylmalate => 2-Methylmaleate. (R)-2-Methylmalate <=> 2-Methylmaleate + H2O (R03896, EC 4.2.1.35). Catalysed by 3-isopropylmalate/(R)-2-methylmalate dehydratase large subunit: CIY_22180, CIY_22200; 3-isopropylmalate/(R)-2-methylmalate dehydratase small subunit: CIY_22190, CIY_22210.
3. 2-Methylmaleate => D-erythro-3-Methylmalate. 2-Methylmaleate + H2O <=> D-erythro-3-Methylmalate (R03898, EC 4.2.1.35). Catalysed by 3-isopropylmalate/(R)-2-methylmalate dehydratase large subunit: CIY_22180, CIY_22200; 3-isopropylmalate/(R)-2-methylmalate dehydratase small subunit: CIY_22190, CIY_22210.
4. D-erythro-3-Methylmalate => 2-Oxobutanoate. 2-Oxobutanoate + CO2 + NADH + H+ <=> D-erythro-3-Methylmalate + NAD+ (R00994, EC 1.1.1.85). Catalysed by 3-isopropylmalate dehydrogenase: CIY_33260.

[Reaction sequence 18 (genes listed for only part of it)]
1. L-Methionine => S-Adenosyl-L-methionine. Orthophosphate + Diphosphate + S-Adenosyl-L-methionine <=> ATP + L-Methionine + H2O (R00177, EC 2.5.1.6). Catalysed by S-adenosylmethionine synthetase: CIY_05630, CIY_11680.
2. S-Adenosyl-L-methionine => S-Adenosyl-L-homocysteine. Reaction R10404. No gene is listed for this step.
3. S-Adenosyl-L-homocysteine => S-Ribosyl-L-homocysteine. S-Adenosyl-L-homocysteine + H2O <=> S-Ribosyl-L-homocysteine + Adenine (R00194, EC 3.2.2.9). Catalysed by adenosylhomocysteine nucleosidase: CIY_04720, CIY_11760.
4. S-Ribosyl-L-homocysteine => L-Homocysteine. S-Ribosyl-L-homocysteine <=> (S)-4,5-Dihydroxypentane-2,3-dione + L-Homocysteine (R01291, EC 4.4.1.21). Catalysed by S-ribosylhomocysteine lyase: CIY_04730.
5. L-Homocysteine => L-Cystathionine. Reaction R10305. No gene is listed for this step.
6. L-Cystathionine => L-Cysteine. Reaction R01001. No gene is listed for this step.

[Reaction sequence 19 (genes listed for only part of it)]
1. D-Ribulose 5-phosphate + Formaldehyde <=> D-arabino-Hex-3-ulose 6-phosphate. Reaction R05338. No gene is listed for this step.
2. D-arabino-Hex-3-ulose 6-phosphate <=> D-Fructose 6-phosphate. Reaction R05339. No gene is listed for this step.
3. D-Fructose 6-phosphate <=> D-Fructose 1,6-bisphosphate. ATP + D-Fructose 6-phosphate <=> ADP + D-Fructose 1,6-bisphosphate (R00756, EC 2.7.1.11). Catalysed by 6-phosphofructokinase 1: CIY_25040; ATP-dependent phosphofructokinase / diphosphate-dependent phosphofructokinase: CIY_29440, CIY_31360, CIY_33570.
4. D-Fructose 1,6-bisphosphate <=> D-Glyceraldehyde 3-phosphate. D-Fructose 1,6-bisphosphate <=> Glycerone phosphate + D-Glyceraldehyde 3-phosphate (R01068, EC 4.1.2.13). Catalysed by fructose-bisphosphate aldolase, class II: CIY_02630.

[Reaction sequence 20 (genes listed for only part of it)]
1. Oxaloacetate + Acetyl-CoA => Citrate. Citrate + CoA <=> Acetyl-CoA + H2O + Oxaloacetate (R00351, EC 2.3.3.5). Catalysed by 2-methylcitrate synthase: CIY_14810.
2. Citrate => Isocitrate. Reaction R01325 then R01900 or R01324. No gene is listed for this step.
3. Isocitrate => 2-Oxoglutarate. Isocitrate + NADP+ <=> Oxalosuccinate + NADPH + H+ (R01899, EC 1.1.1.42). Catalysed by isocitrate dehydrogenase: CIY_17990. Then: Oxalosuccinate <=> 2-Oxoglutarate + CO2 (R00268, EC 1.1.1.42). Catalysed by isocitrate dehydrogenase: CIY_17990. Alternatively: Isocitrate + NADP+ <=> 2-Oxoglutarate + CO2 + NADPH + H+ (R00267, EC 1.1.1.42). Catalysed by isocitrate dehydrogenase: CIY_17990.

[Further reactions]
* N-Succinyl-2-L-amino-6-oxoheptanedioate => N-Succinyl-LL-2,6-diaminoheptanedioate. N-Succinyl-LL-2,6-diaminoheptanedioate + 2-Oxoglutarate <=> N-Succinyl-2-L-amino-6-oxoheptanedioate + L-Glutamate (R04475, EC 2.6.1.17). Catalysed by acetylornithine/N-succinyldiaminopimelate aminotransferase: CIY_21840.
* L-2-Amino-6-oxoheptanedioate => meso-2,6-Diaminoheptanedioate. meso-2,6-Diaminoheptanedioate + NADP+ + H2O <=> L-2-Amino-6-oxoheptanedioate + Ammonia + NADPH + H+ (R02755, EC 1.4.1.16). Catalysed by diaminopimelate dehydrogenase: CIY_14290.
* L-Threonine => 2-Oxobutanoate. L-Threonine <=> 2-Oxobutanoate + Ammonia (R00996, EC 4.3.1.19). Catalysed by threonine dehydratase: CIY_20500.
* L-Arogenate => L-Phenylalanine. L-Arogenate <=> L-Phenylalanine + H2O + CO2 (R00691, EC 4.2.1.51). Catalysed by chorismate mutase / prephenate dehydratase: CIY_20730.
* D-Ribose 5-phosphate => 5-Phospho-alpha-D-ribose 1-diphosphate. ATP + D-Ribose 5-phosphate <=> AMP + 5-Phospho-alpha-D-ribose 1-diphosphate (R01049, EC 2.7.6.1). Catalysed by ribose-phosphate pyrophosphokinase: CIY_06670.
* 3-Methyl-2-oxobutanoic acid => alpha-Isopropylmalate. alpha-Isopropylmalate + CoA <=> Acetyl-CoA + 3-Methyl-2-oxobutanoic acid + H2O (R01213, EC 2.3.3.13). Catalysed by 2-isopropylmalate synthase: CIY_28200.
* alpha-Isopropylmalate => (2R,3S)-3-Isopropylmalate. (2R,3S)-3-Isopropylmalate <=> alpha-Isopropylmalate (R10170, EC 4.2.1.33). Catalysed by 3-isopropylmalate/(R)-2-methylmalate dehydratase large subunit: CIY_22180, CIY_22200; 3-isopropylmalate/(R)-2-methylmalate dehydratase small subunit: CIY_22190, CIY_22210.
* (2R,3S)-3-Isopropylmalate => 4-Methyl-2-oxopentanoate. (2R,3S)-3-Isopropylmalate + NAD+ <=> 4-Methyl-2-oxopentanoate + CO2 + NADH + H+ (R10052, EC 1.1.1.85). Catalysed by 3-isopropylmalate dehydrogenase: CIY_33260.
* L-Aspartate <=> Oxaloacetate. L-Aspartate + 2-Oxoglutarate <=> Oxaloacetate + L-Glutamate (R00355, EC 2.6.1.1). Catalysed by aspartate aminotransferase: CIY_29840.
* L-Aspartate => L-Asparagine. ATP + L-Aspartate + L-Glutamine + H2O <=> AMP + Diphosphate + L-Asparagine + L-Glutamate (R00578, EC 6.3.5.4). Catalysed by asparagine synthase (glutamine-hydrolysing): CIY_15180.
* L-Glutamate => L-Glutamine. ATP + L-Glutamate + Ammonia <=> ADP + Orthophosphate + L-Glutamine (R00253, EC 6.3.1.2). Catalysed by glutamine synthetase: CIY_02620, CIY_15190, CIY_15220.
* L-Glutamine => L-Glutamate. 2 L-Glutamate + NADP+ <=> L-Glutamine + 2-Oxoglutarate + NADPH + H+ (R00114, EC 1.4.1.13). Catalysed by glutamate synthase (NADPH) large chain: CIY_15160; glutamate synthase (NADPH) small chain: CIY_15170, CIY_15730.
* L-Threonine <=> Glycine. L-Threonine <=> Glycine + Acetaldehyde (R00751, EC 4.1.2.48). Catalysed by threonine aldolase: CIY_02250.
* Glycine <=> L-Serine. 5,10-Methylenetetrahydrofolate + Glycine + H2O <=> Tetrahydrofolate + L-Serine (R00945, EC 2.1.2.1). Catalysed by glycine hydroxymethyltransferase: CIY_09420.
* L-Serine => Pyruvate. L-Serine <=> Pyruvate + Ammonia (R00220, EC 4.3.1.17, 4.3.1.19). Catalysed by L-serine dehydratase: CIY_23670, CIY_23720; threonine dehydratase: CIY_20500.
* (S)-1-Pyrroline-5-carboxylate => L-Proline. L-Proline + NAD+ <=> (S)-1-Pyrroline-5-carboxylate + NADH + H+ (R01248, EC 1.5.1.2). Catalysed by pyrroline-5-carboxylate reductase: CIY_23380.
* O-Phospho-L-serine => L-Cysteine. O-Phospho-L-serine + Hydrogen sulfide <=> L-Cysteine + Orthophosphate (R07274, EC 2.5.1.47). Catalysed by cysteine synthase: CIY_11960.
* L-Histidinol => L-Histidine. L-Histidinol + 2 NAD+ + H2O <=> L-Histidine + 2 NADH + 2 H+ (R01158, EC 1.1.1.23). Catalysed by histidinol dehydrogenase: CIY_18670.
* L-Leucine <=> 4-Methyl-2-oxopentanoate. L-Leucine + 2-Oxoglutarate <=> 4-Methyl-2-oxopentanoate + L-Glutamate (R01090, EC 2.6.1.42). Catalysed by branched-chain amino acid aminotransferase: CIY_09380.

The pathway described above: Biosynthesis of amino acids - Butyrivibrio fibrisolvens
KEGG pathway bfi01230
Class: Pathway map

[Modules complete in this genome]
* Lysine biosynthesis, DAP dehydrogenase pathway, aspartate => lysine (M00526)
* Lysine biosynthesis, DAP aminotransferase pathway, aspartate => lysine (M00527)
* Valine/isoleucine biosynthesis, pyruvate => valine / 2-oxobutanoate => isoleucine (M00019)
* Serine biosynthesis, glycerate-3P => serine (M00020)
* Cysteine biosynthesis, serine => cysteine (M00021)
* Tryptophan biosynthesis, chorismate => tryptophan (M00023)
* Ornithine biosynthesis, glutamate => ornithine (M00028)
* PRPP biosynthesis, ribose-5P => PRPP (M00005)
* Pentose phosphate pathway, non-oxidative phase, fructose-6P => ribose-5P (M00007)
* Proline biosynthesis, glutamate => proline (M00015)
* Threonine biosynthesis, aspartate => homoserine => threonine (M00018)
* Isoleucine biosynthesis, threonine => 2-oxobutanoate => isoleucine (M00570)
* Leucine biosynthesis, 2-oxoisovalerate => 2-oxoisocaproate (M00432)
* Arginine biosynthesis, ornithine => arginine (M00844)
